Pentose and glucuronate interconversions in Rickettsia bellii (strain RML369-C)
Subsystem of Path2Models BMID000000140405, a genome-scale metabolic model of Rickettsia bellii (strain RML369-C). It holds 1 reaction and 2 genes.
The model assigns no subsystems; reactions are grouped by the KEGG pathway of their KEGG reaction, so a group may be only a fragment of its pathway. Arrows are two-way because the pipeline did not curate directions.

reaction | equation | compartment | EC | gene rule | PMID
UDP-glucose:NAD+ 6-oxidoreductase | H2O + UDP-D-glucose(2-) + 2 NAD(+) <-> 3 H(+) + 2 NADH(2-) + UDP-alpha-D-glucuronate(3-) | intracellular | 1.1.1.22 | RBE_0075 or MetaCyc_GJCY_77_MONOMER | -